Murein Biosynthesis in Gemmiger formicilis ATCC 27749
Subsystem of EMBL GEMs Gemmiger formicilis ATCC 27749, a genome-scale metabolic model of Gemmiger formicilis ATCC 27749. It holds 4 reactions and 3 genes.
The model file names no subsystems; reactions are grouped by the subsystem or pathway that their identifiers have in BiGG, VMH, KEGG or MetaCyc, so a group may be only a fragment of its pathway.

1. N-Acetylneuraminate pyruvate-lyase, EC 2.5.1.56
   N-Acetyl-D-mannosamine + H2O + Phosphoenolpyruvate -> N-Acetylneuraminate + Phosphate  (cytosol)
   Genes: neuB [WP_078783488_1]

2. Murein polymerizing transglycosylase
   2 Undecaprenyl-diphospho-N-acetylmuramoyl-(N-acetylglucosamine)-L-ala-D-glu-meso-2,6-diaminopimeloyl-D-ala-D-ala [cytosol] -> 2 H+ [cytosol] + 2 Undecaprenyl diphosphate [cytosol] + Two linked disacharide pentapeptide murein units (uncrosslinked, middle of chain) [periplasm]
   Genes: WP_078785021.1

3. Murein crosslinking transpeptidase 1B:(A2pm->A2pm) (periplasm)
   Two linked disacharide pentapeptide murein units (uncrosslinked, middle of chain) -> D-Alanyl-D-alanine + Two disacharide linked murein units, pentapeptide corsslinked tripeptide (A2pm->A2pm) (middle of chain)  (periplasm)
   Genes: WP_078783132.1

4. Murein L,D-carboxypeptidase (murein5px3p) (periplasm), EC 3.4.17.13
   H2O + Two disacharide linked murein units, pentapeptide corsslinked tripeptide (A2pm->A2pm) (middle of chain) -> D-Alanyl-D-alanine + Two disacharide linked murein units, tripeptide crosslinked tripeptide (A2pm->A2pm) (middle of chain)  (periplasm)